# Pinene, camphor and geraniol degradation - Staphylococcus xylosus C2a
KEGG pathway sxo00907
Organism: Staphylococcus xylosus C2a (Prokaryotes > Bacteria > Bacilli > Staphylococcus)
Derived from the reference map by orthology, which does not show that the pathway is active here.
Class: Metabolism > Metabolism of terpenoids and polyketides

## Reactions
  7-Methyl-3-oxo-6-octenoyl-CoA => 5-Methylhex-4-enoyl-CoA. 7-Methyl-3-oxo-6-octenoyl-CoA + CoA <=> 5-Methylhex-4-enoyl-CoA + Acetyl-CoA (R08091, EC 2.3.1.16). Catalysed by acetyl-CoA acyltransferase: SXYL_02652.
  5-Methyl-3-oxo-4-hexenoyl-CoA => 3-Methylcrotonyl-CoA. 5-Methyl-3-oxo-4-hexenoyl-CoA + CoA <=> 3-Methylcrotonyl-CoA + Acetyl-CoA (R08095, EC 2.3.1.16). Catalysed by acetyl-CoA acyltransferase: SXYL_02652.
